Transport [c, ce] in Saccharomyces cerevisiae S288C
Subsystem of The Consensus Genome-Scale Metabolic Model of Yeast (hongzhonglu/digital_cell_course), a genome-scale metabolic model of Saccharomyces cerevisiae S288C. It holds 29 reactions and 2 genes.

reaction | equation | compartment | EC | gene rule | PMID
r_1543: (1->3)-beta-D-glucan transport | (1->3)-beta-D-glucan [cell envelope] <-> (1->3)-beta-D-glucan [cytoplasm] | several | - | - | -
r_1684: choline transport | choline [cell envelope] <-> choline [cytoplasm] | several | - | HNM1 or PNS1 | -
r_3601: ATP transport, cytoplasm-cell envelope | ATP [cytoplasm] <-> ATP [cell envelope] | several | - | - | -
r_3602: ADP transport, cytoplasm-cell envelope | ADP [cytoplasm] <-> ADP [cell envelope] | several | - | - | -
r_3603: H+ transport, cytoplasm-cell envelope | H+ [cytoplasm] <-> H+ [cell envelope] | several | - | - | -
r_3608: palmitate transport, cell envelope-cytoplasm | palmitate [cell envelope] <-> palmitate [cytoplasm] | several | - | - | -
r_3609: palmitoleate transport, cell envelope-cytoplasm | palmitoleate [cell envelope] <-> palmitoleate [cytoplasm] | several | - | - | -
r_3610: stearate transport, cell envelope-cytoplasm | stearate [cell envelope] <-> stearate [cytoplasm] | several | - | - | -
r_3611: oleate transport, cell envelope-cytoplasm | oleate [cell envelope] <-> oleate [cytoplasm] | several | - | - | -
r_3612: icosanoyl-CoA transport, cell envelope-cytoplasm | icosanoyl-CoA [cell envelope] <-> icosanoyl-CoA [cytoplasm] | several | - | - | -
r_3613: docosanoyl-CoA transport, cell envelope-cytoplasm | docosanoyl-CoA [cell envelope] <-> docosanoyl-CoA [cytoplasm] | several | - | - | -
r_3614: tetracosanoyl-CoA transport, cell envelope-cytoplasm | tetracosanoyl-CoA [cell envelope] <-> tetracosanoyl-CoA [cytoplasm] | several | - | - | -
r_3615: hexacosanoyl-CoA transport, cell envelope-cytoplasm | hexacosanoyl-CoA [cell envelope] <-> hexacosanoyl-CoA [cytoplasm] | several | - | - | -
r_3616: 1-phosphatidyl-1D-myo-inositol 4,5-bisphosphate (1-16:0, 2-16:1) transport, cell envelope-cytoplasm | 1-phosphatidyl-1D-myo-inositol 4,5-bisphosphate (1-16:0, 2-16:1) [cell envelope] <-> 1-phosphatidyl-1D-myo-inositol 4,5-bisphosphate (1-16:0, 2-16:1) [cytoplasm] | several | - | - | -
r_3617: 1-phosphatidyl-1D-myo-inositol 4,5-bisphosphate (1-16:1, 2-16:1) transport, cell envelope-cytoplasm | 1-phosphatidyl-1D-myo-inositol 4,5-bisphosphate (1-16:1, 2-16:1) [cell envelope] <-> 1-phosphatidyl-1D-myo-inositol 4,5-bisphosphate (1-16:1, 2-16:1) [cytoplasm] | several | - | - | -
r_3618: 1-phosphatidyl-1D-myo-inositol 4,5-bisphosphate (1-18:0, 2-16:1) transport, cell envelope-cytoplasm | 1-phosphatidyl-1D-myo-inositol 4,5-bisphosphate (1-18:0, 2-16:1) [cell envelope] <-> 1-phosphatidyl-1D-myo-inositol 4,5-bisphosphate (1-18:0, 2-16:1) [cytoplasm] | several | - | - | -
r_3619: 1-phosphatidyl-1D-myo-inositol 4,5-bisphosphate (1-18:1, 2-16:1) transport, cell envelope-cytoplasm | 1-phosphatidyl-1D-myo-inositol 4,5-bisphosphate (1-18:1, 2-16:1) [cell envelope] <-> 1-phosphatidyl-1D-myo-inositol 4,5-bisphosphate (1-18:1, 2-16:1) [cytoplasm] | several | - | - | -
r_3620: 1-phosphatidyl-1D-myo-inositol 4,5-bisphosphate (1-16:0, 2-18:1) transport, cell envelope-cytoplasm | 1-phosphatidyl-1D-myo-inositol 4,5-bisphosphate (1-16:0, 2-18:1) [cell envelope] <-> 1-phosphatidyl-1D-myo-inositol 4,5-bisphosphate (1-16:0, 2-18:1) [cytoplasm] | several | - | - | -
r_3621: 1-phosphatidyl-1D-myo-inositol 4,5-bisphosphate (1-16:1, 2-18:1) transport, cell envelope-cytoplasm | 1-phosphatidyl-1D-myo-inositol 4,5-bisphosphate (1-16:1, 2-18:1) [cell envelope] <-> 1-phosphatidyl-1D-myo-inositol 4,5-bisphosphate (1-16:1, 2-18:1) [cytoplasm] | several | - | - | -
r_3622: 1-phosphatidyl-1D-myo-inositol 4,5-bisphosphate (1-18:0, 2-18:1) transport, cell envelope-cytoplasm | 1-phosphatidyl-1D-myo-inositol 4,5-bisphosphate (1-18:0, 2-18:1) [cell envelope] <-> 1-phosphatidyl-1D-myo-inositol 4,5-bisphosphate (1-18:0, 2-18:1) [cytoplasm] | several | - | - | -
r_3623: 1-phosphatidyl-1D-myo-inositol 4,5-bisphosphate (1-18:1, 2-18:1) transport, cell envelope-cytoplasm | 1-phosphatidyl-1D-myo-inositol 4,5-bisphosphate (1-18:1, 2-18:1) [cell envelope] <-> 1-phosphatidyl-1D-myo-inositol 4,5-bisphosphate (1-18:1, 2-18:1) [cytoplasm] | several | - | - | -
r_3624: 1-phosphatidyl-1D-myo-inositol 4-phosphate (1-16:0, 2-16:1) transport, cell envelope-cytoplasm | 1-phosphatidyl-1D-myo-inositol 4-phosphate (1-16:0, 2-16:1) [cell envelope] <-> 1-phosphatidyl-1D-myo-inositol 4-phosphate (1-16:0, 2-16:1) [cytoplasm] | several | - | - | -
r_3625: 1-phosphatidyl-1D-myo-inositol 4-phosphate (1-16:1, 2-16:1) transport, cell envelope-cytoplasm | 1-phosphatidyl-1D-myo-inositol 4-phosphate (1-16:1, 2-16:1) [cell envelope] <-> 1-phosphatidyl-1D-myo-inositol 4-phosphate (1-16:1, 2-16:1) [cytoplasm] | several | - | - | -
r_3626: 1-phosphatidyl-1D-myo-inositol 4-phosphate (1-18:0, 2-16:1) transport, cell envelope-cytoplasm | 1-phosphatidyl-1D-myo-inositol 4-phosphate (1-18:0, 2-16:1) [cell envelope] <-> 1-phosphatidyl-1D-myo-inositol 4-phosphate (1-18:0, 2-16:1) [cytoplasm] | several | - | - | -
r_3627: 1-phosphatidyl-1D-myo-inositol 4-phosphate (1-18:1, 2-16:1) transport, cell envelope-cytoplasm | 1-phosphatidyl-1D-myo-inositol 4-phosphate (1-18:1, 2-16:1) [cell envelope] <-> 1-phosphatidyl-1D-myo-inositol 4-phosphate (1-18:1, 2-16:1) [cytoplasm] | several | - | - | -
r_3628: 1-phosphatidyl-1D-myo-inositol 4-phosphate (1-16:0, 2-18:1) transport, cell envelope-cytoplasm | 1-phosphatidyl-1D-myo-inositol 4-phosphate (1-16:0, 2-18:1) [cell envelope] <-> 1-phosphatidyl-1D-myo-inositol 4-phosphate (1-16:0, 2-18:1) [cytoplasm] | several | - | - | -
r_3629: 1-phosphatidyl-1D-myo-inositol 4-phosphate (1-16:1, 2-18:1) transport, cell envelope-cytoplasm | 1-phosphatidyl-1D-myo-inositol 4-phosphate (1-16:1, 2-18:1) [cell envelope] <-> 1-phosphatidyl-1D-myo-inositol 4-phosphate (1-16:1, 2-18:1) [cytoplasm] | several | - | - | -
r_3630: 1-phosphatidyl-1D-myo-inositol 4-phosphate (1-18:0, 2-18:1) transport, cell envelope-cytoplasm | 1-phosphatidyl-1D-myo-inositol 4-phosphate (1-18:0, 2-18:1) [cell envelope] <-> 1-phosphatidyl-1D-myo-inositol 4-phosphate (1-18:0, 2-18:1) [cytoplasm] | several | - | - | -
r_3631: 1-phosphatidyl-1D-myo-inositol 4-phosphate (1-18:1, 2-18:1) transport, cell envelope-cytoplasm | 1-phosphatidyl-1D-myo-inositol 4-phosphate (1-18:1, 2-18:1) [cell envelope] <-> 1-phosphatidyl-1D-myo-inositol 4-phosphate (1-18:1, 2-18:1) [cytoplasm] | several | - | - | -